KBase model GCF_000835165.1: Alanine, aspartate and glutamate metabolism
Organism: Corynebacterium marinum DSM 44953
14 reactions and 16 genes.
The model file names no subsystems; reactions are grouped by the subsystem or pathway that their identifiers have in BiGG, VMH, KEGG or MetaCyc, so a group may be only a fragment of its pathway.

1. (S)-1-pyrroline-5-carboxylate:NAD+ oxidoreductase, EC 1.5.1.12
   2 H2O + NAD + 1-Pyrroline-5-carboxylate ⇌ NADH + L-Glutamate + H+  (cytosol)
   Genes: B840_RS11220

2. L-glutamine:D-fructose-6-phosphate isomerase (deaminating), EC 2.6.1.16
   L-Glutamine + D-fructose-6-phosphate ⇌ L-Glutamate + D-Glucosamine phosphate  (cytosol)
   Genes: B840_RS02095

3. 4-Aminobutanoate:2-oxoglutarate aminotransferase, EC 2.6.1.19
   2-Oxoglutarate + GABA ⇌ L-Glutamate + 4-Oxobutanoate  (cytosol)
   Genes: B840_RS03565

4. L-Glutamate:ammonia ligase (ADP-forming), EC 6.3.1.2
   ATP + NH3 + L-Glutamate → ADP + Phosphate + L-Glutamine + H+  (cytosol)
   Genes: B840_RS08535 and B840_RS08495 and B840_RS08610

5. L-Glutamine amidohydrolase, EC 3.5.1.2, 3.5.1.38, 6.3.5.4
   H2O + L-Glutamine → NH3 + L-Glutamate  (cytosol)
   Genes: B840_RS09950

6. L-Glutamate:NADP+ oxidoreductase (deaminating), EC 1.4.1.3, 1.4.1.4
   H2O + NADP + L-Glutamate ⇌ NADPH + NH3 + 2-Oxoglutarate + H+  (cytosol)
   Genes: B840_RS07935

7. L-Glutamate:NADP+ oxidoreductase (transaminating), EC 1.4.1.13
   NADP + 2 L-Glutamate ⇌ NADPH + 2-Oxoglutarate + L-Glutamine + H+  (cytosol)
   Genes: B840_RS00765 and B840_RS00760

8. L-aspartate:L-glutamine amido-ligase (AMP-forming), EC 6.3.5.4
   H2O + ATP + L-Aspartate + L-Glutamine → PPi + AMP + L-Glutamate + 2 H+ + L-Asparagine  (cytosol)

9. L-Asparagine amidohydrolase, EC 3.5.1.1, 3.5.1.38
   H2O + L-Asparagine → NH3 + L-Aspartate  (cytosol)
   Genes: B840_RS08195

10. L-Aspartic acid:oxygen oxidoreductase (deaminating), EC 1.4.3.16, 1.4.3.2
   H2O + O2 + L-Aspartate → NH3 + H2O2 + Oxaloacetate  (cytosol)
   Genes: B840_RS02135

11. L-Citrulline:L-aspartate ligase (AMP-forming), EC 6.3.4.5
   ATP + L-Aspartate + Citrulline ⇌ PPi + AMP + 2 H+ + L-Argininosuccinate  (cytosol)
   Genes: B840_RS05760

12. 2-(Nomega-L-arginino)succinate arginine-lyase (fumarate-forming), EC 4.3.2.1
   L-Argininosuccinate ⇌ L-Arginine + Fumarate  (cytosol)
   Genes: B840_RS05765

13. L-Aspartate ammonia-lyase, EC 3.5.1.38, 4.3.1.1
   L-Aspartate ⇌ NH3 + Fumarate  (cytosol)
   Genes: B840_RS06250

14. L-Alanine:NAD+ oxidoreductase (deaminating), EC 1.4.1.1
   H2O + NAD + L-Alanine ⇌ NADH + NH3 + Pyruvate + H+  (cytosol)
   Genes: B840_RS09745

Genes: B840_RS02135, B840_RS05765, B840_RS02095, B840_RS11220, B840_RS03565, B840_RS08535, B840_RS08495, B840_RS08610, B840_RS09950, B840_RS07935, B840_RS09745, B840_RS05760, B840_RS00765, B840_RS00760, B840_RS08195, B840_RS06250